Purine synthesis in Rahnella aquatilis DLL7529
Subsystem of AGORA2 Rahnella aquatilis DLL7529, a genome-scale metabolic model of Rahnella aquatilis DLL7529, version 2.01. It holds 10 reactions and 10 genes.

- 10-Formyltetrahydrofolate + 5-Amino-1-(5-Phospho-D-ribosyl)imidazole-4-carboxamide <-> 5-Formamido-1-(5-phospho-D-ribosyl)imidazole-4-carboxamide + 5,6,7,8-Tetrahydrofolate in the cytosol. Phosphoribosylaminoimidazolecarboxamide Formyltransferase (EC 2.1.2.3), encoded by C2125_RS17805 and C2125_RS17805. Rhea 22195; KEGG R04560; MetaNetX MNXR95639.
- Water + IMP <-> 5-Formamido-1-(5-phospho-D-ribosyl)imidazole-4-carboxamide in the cytosol. IMP Cyclohydrolase (EC 2.1.2.3, 3.5.4.10), encoded by C2125_RS17805 and C2125_RS17805. Rhea 18448; KEGG R01127; MetaNetX MNXR100783.
- L-glutamine + Water + 5-Phospho-alpha-D-ribose 1-diphosphate -> L-glutamate + Diphosphate + 5-Phospho-beta-D-ribosylamine in the cytosol. Glutamine Phosphoribosyldiphosphate Amidotransferase (EC 2.4.2.14), encoded by C2125_RS08125. Rhea 14908; KEGG R01072; MetaNetX MNXR100287.
- ATP + Glycine + 5-Phospho-beta-D-ribosylamine -> ADP + N1-(5-Phospho-D-ribosyl)glycinamide + proton + hydrogenphosphate in the cytosol. phosphoribosylglycinamide synthetase (EC 6.3.4.13), encoded by C2125_RS17810. MetaNetX MNXR69784.
- 10-Formyltetrahydrofolate + N1-(5-Phospho-D-ribosyl)glycinamide -> N2-Formyl-N1-(5-phospho-D-ribosyl)glycinamide + proton + 5,6,7,8-Tetrahydrofolate in the cytosol. phosphoribosylglycinamide formyltransferase, irreversible (EC 2.1.2.2), encoded by C2125_RS01445. MetaNetX MNXR2551.
- ATP + N2-Formyl-N1-(5-phospho-D-ribosyl)glycinamide + L-glutamine + Water -> ADP + 2-(Formamido)-N1-(5-phospho-D-ribosyl)acetamidine + L-glutamate + proton + hydrogenphosphate in the cytosol. Phosphoribosylformylglycinamidine Synthase (EC 6.3.5.3), encoded by unknown gene and C2125_RS02185 and C2125_RS02185. MetaNetX MNXR103165.
- ATP + 2-(Formamido)-N1-(5-phospho-D-ribosyl)acetamidine -> ADP + 5-amino-1-(5-phospho-D-ribosyl)imidazole + 2 proton + hydrogenphosphate in the cytosol. phosphoribosylaminoimidazole synthase (EC 6.3.3.1), encoded by C2125_RS01440. MetaNetX MNXR103157.
- 5-amino-1-(5-phospho-D-ribosyl)imidazole + ATP + Bicarbonate -> 5-amino-1-(5-phospho-D-ribosyl)imidazole-4-carboxylate + ADP + proton + hydrogenphosphate in the cytosol. Phosphoribosylaminoimidazole carboxylase (EC 4.1.1.21), encoded by C2125_RS01520 and C2125_RS01525. MetaNetX MNXR79878.
- 5-amino-1-(5-phospho-D-ribosyl)imidazole-4-carboxylate + L-aspartate + ATP -> (S)-2-[5-Amino-1-(5-phospho-D-ribosyl)imidazole-4-carboxamido]succinate + ADP + proton + hydrogenphosphate in the cytosol. phosphoribosylaminoimidazolesuccinocarboxamide synthase (EC 6.3.2.6), encoded by C2125_RS01385. MetaNetX MNXR103158.
- ATP + Inosine -> ADP + proton + IMP in the cytosol. Insosine Kinase (EC 2.7.1.73), encoded by C2125_RS01600. Rhea 21143; KEGG R01131; MetaNetX MNXR100845.

Genes: C2125_RS17805, C2125_RS01520, C2125_RS01525, C2125_RS01445, C2125_RS08125, C2125_RS01600, C2125_RS17810, C2125_RS01440, C2125_RS01385, C2125_RS02185